Cardiolipin Biosynthesis CL(8:0/13:0/17:0/21:0) (SMP0227628)

Organism: Homo sapiens
Category: Metabolite Pathway / Metabolic

Summary
Cardiolipin (CL) is an important component of the inner mitochondrial membrane where it constitutes about 20% of the total lipid composition. It is essential for the optimal function of numerous enzymes that are involved in mitochondrial energy metabolism (Wikipedia). Cardiolipin biosynthesis occurs mainly in the mitochondria, but there also exists an alternative synthesis route for CDP-diacylglycerol that takes place in the endoplasmic reticulum. This second route may supplement this pathway. All membrane-localized enzymes are coloured dark green in the image. First, dihydroxyacetone phosphate (or glycerone phosphate) from glycolysis is used by the cytosolic enzyme glycerol-3-phosphate dehydrogenase [NAD(+)] to synthesize sn-glycerol 3-phosphate. Second, the mitochondrial outer membrane enzyme glycerol-3-phosphate acyltransferase esterifies an acyl-group to the sn-1 position of sn-glycerol 3-phosphate to form 1-acyl-sn-glycerol 3-phosphate (lysophosphatidic acid or LPA). Third, the enzyme 1-acyl-sn-glycerol-3-phosphate acyltransferase converts LPA into phosphatidic acid (PA or 1,2-diacyl-sn-glycerol 3-phosphate) by esterifying an acyl-group to the sn-2 position of the glycerol backbone. PA is then transferred to the inner mitochondrial membrane to continue cardiolipin synthesis. Fourth, magnesium-dependent phosphatidate cytidylyltransferase catalyzes the conversion of PA into CDP-diacylglycerol. Fifth, CDP-diacylglycerol--glycerol-3-phosphate 3-phosphatidyltransferase synthesizes phosphatidylglycerophosphate (PGP). Sixth, phosphatidylglycerophosphatase and protein-tyrosine phosphatase dephosphorylates PGP to form phosphatidylglycerol (PG). Last, cardiolipin synthase catalyzes the synthesis of cardiolipin by transferring a phosphatidyl group from a second CDP-diacylglycerol to PG. It requires a divalent metal cation cofactor.

References
PMID 16678169, PMID 21173190, PMID 22409430, PMID 18238778, PMID 16460752, PMID 24549054, PMID 7772607, PMID 14702039, PMID 17974005